# Phosphatidylcholine Biosynthesis PC(12:0/24:1(11Z)) (SMP0002680, PW002950)

Organism: Saccharomyces cerevisiae
Category: Metabolite Pathway / Metabolic

## Summary
Phosphatidyl ethanolamine reacts with S-adenosylmethionine through a phosphatdylethanolamine N-methyltransferase resulting in the release of hydrogen ion and S-adenosylhomocysteine an a PE-NMe. The PE-NMe reacts with S'-adenosylmethionine through a phosphotidyl-N-methylethanolamine N-methyltransferase resulting in the release of hydrogen ion, s-adenosylhomocysteine and PE-NMe2. The PE-NMe2 reacts with s-adenosylmethionine through a phosphotidyl-N-methylethanolamine N-methyltransferase resuilting in the release of hydrogen ion, s-adenosylhomocysteine and PC

## Reactions
1. PE(12:0/24:1(11Z)) + S-Adenosylmethionine => S-Adenosylhomocysteine + Hydrogen Ion + PE-NMe(12:0/24:1(11Z)); enzyme: Phosphatidylethanolamine N-methyltransferase (CHO2); EC 2.1.1.17
2. S-Adenosylmethionine + PE-NMe(12:0/24:1(11Z)) => S-Adenosylhomocysteine + Hydrogen Ion + PE-NMe2(12:0/24:1(11Z)); enzyme: Phosphatidyl-N-methylethanolamine N-methyltransferase (OPI3); EC 2.1.1.17,2.1.1.71
3. PE-NMe2(12:0/24:1(11Z)) + S-Adenosylmethionine => S-Adenosylhomocysteine + Hydrogen Ion + PC(12:0/24:1(11Z)); enzyme: Phosphatidyl-N-methylethanolamine N-methyltransferase (OPI3)

## Proteins
Phosphatidyl-N-methylethanolamine N-methyltransferase (OPI3, P05375); Phosphatidylethanolamine N-methyltransferase (CHO2, P05374)

## Metabolites
Hydrogen Ion; PC(12:0/24:1(11Z)); PE(12:0/24:1(11Z)); PE-NMe(12:0/24:1(11Z)); PE-NMe2(12:0/24:1(11Z)); S-Adenosylhomocysteine; S-Adenosylmethionine

## References
PMID 20656373, PMID 11115895, PMID 16246068, PMID 8585325, PMID 2445736, PMID 9169869, PMID 8840504, PMID 8641269